One subsystem of Lactobacillus brevis strain D6 (Tjmoutinho/Lactobacillus), a genome-scale metabolic model of Levilactobacillus brevis: 12 reactions and 12 genes.
The model file names no subsystems; reactions are grouped by the subsystem or pathway that their identifiers have in BiGG, VMH, KEGG or MetaCyc, so a group may be only a fragment of its pathway.

- ATP + NAD <=> NADP + ADP + H+ in the cytosol. ATP:NAD+ 2'-phosphotransferase (EC 2.7.1.23), encoded by 1580__SBML_DOT@SBML_DOT__peg_._219.
- H2O + Nicotinate ribonucleotide => Phosphate + Nicotinate D-ribonucleoside in the cytosol. Nicotinate D-ribonucleotide phosphohydrolase (EC 3.1.3.5), encoded by 1580__SBML_DOT@SBML_DOT__peg_._1950 or 1580__SBML_DOT@SBML_DOT__peg_._2492.
- Phosphate + Nicotinate D-ribonucleoside <=> H+ + Niacin + Ribose 1-phosphate in the cytosol. Nicotinate D-ribonucleoside:orthophosphate ribosyltransferase (EC 2.4.2.1), encoded by 1580__SBML_DOT@SBML_DOT__peg_._337.
- PPi + Nicotinate ribonucleotide <=> PRPP + Niacin in the cytosol. Nicotinate D-ribonucleotide:diphosphate phosphoribosyltransferase (EC 2.4.2.11), encoded by 1580__SBML_DOT@SBML_DOT__peg_._1606 or 1580__SBML_DOT@SBML_DOT__peg_._2324.
- H+ + PRPP + Quinolinate => CO2 + PPi + Nicotinate ribonucleotide in the cytosol. Nicotinate-nucleotide:pyrophosphate phosphoribosyltransferase (carboxylating) (EC 2.4.2.19), encoded by 1580__SBML_DOT@SBML_DOT__peg_._1412.
- ATP + Nicotinate ribonucleotide <=> PPi + Deamido-NAD in the cytosol. ATP:nicotinamide-nucleotide adenylyltransferase (EC 2.7.7.1, 2.7.7.18), encoded by 1580__SBML_DOT@SBML_DOT__peg_._136 or 1580__SBML_DOT@SBML_DOT__peg_._136.
- ATP + NH3 + Deamido-NAD => NAD + PPi + AMP + 2 H+ in the cytosol. deamido-NAD+:ammonia ligase (AMP-forming) (EC 6.3.1.5, 6.3.5.1), encoded by 1580__SBML_DOT@SBML_DOT__peg_._1607.
- Phosphate + N-Ribosylnicotinamide <=> H+ + Nicotinamide + Ribose 1-phosphate in the cytosol. N-Ribosylnicotinamide:orthophosphate ribosyltransferase (EC 2.4.2.1), encoded by 1580__SBML_DOT@SBML_DOT__peg_._337.
- H2O + Nicotinamide => NH3 + Niacin in the cytosol. Nicotinamide amidohydrolase (EC 3.5.1.19, 3.5.1.4), encoded by 1580__SBML_DOT@SBML_DOT__peg_._1719 or 1580__SBML_DOT@SBML_DOT__peg_._2323.
- H2O + Nicotinamide ribonucleotide => Phosphate + N-Ribosylnicotinamide in the cytosol. Nicotinamide ribonucleotide phosphohydrolase (EC 3.1.3.5), encoded by 1580__SBML_DOT@SBML_DOT__peg_._1950 or 1580__SBML_DOT@SBML_DOT__peg_._2492.
- ATP + N-Ribosylnicotinamide <=> ADP + H+ + Nicotinamide ribonucleotide in the cytosol. ATP:N-ribosylnicotinamide 5'-phosphotransferase (EC 2.7.1.22), encoded by 1580__SBML_DOT@SBML_DOT__peg_._608.
- ATP + Nicotinamide ribonucleotide <=> NAD + PPi in the cytosol. ATP:nicotinamide-nucleotide adenylyltransferase (EC 2.7.7.1, 2.7.7.18), encoded by 1580__SBML_DOT@SBML_DOT__peg_._136.

Subsystem: Nicotinate and nicotinamide metabolism